AGORA2 Streptococcus parauberis KRS 02083: Drug metabolism
Organism: Streptococcus parauberis KRS 02083
6 reactions and 5 genes.

1. Glycerone Phosphate Phosphohydrolase (Fostamatinib) (ALKP_R788e)
   O2 [extracellular space] + R788 (Fostamatinib) [extracellular space] -> CO2 [extracellular space] + H+ [cytosol] + phosphate [cytosol] + R406 [extracellular space]
   Genes: 1207545.3.1790.peg

2. Chloramphenicol Microbiota nitroreduction (CAP_NR)
   Chloramphenicol + H+ + NADPH <-> H2O + NADP+ + Nitrosochloramphenicol  (cytosol)
   Genes: 1207545.3.1093.peg or 1207545.3.396.peg

3. Clonazepam Microbiota nitroreduction (CZP_NR)
   Clonazepam + 3 H+ + 3 NADPH <-> 7-Aminoclonazepam + 2 H2O + 3 NADP+  (cytosol)
   Genes: 1207545.3.1093.peg or 1207545.3.396.peg

4. Cytidine Deaminase (Gemcitabine) (DFDCYTDD)
   Gemcitabine + H2O + H+ -> 2,2-Difluorodeoxyuridine + Ammonium  (cytosol)
   Genes: 1207545.3.1245.peg

5. B-Galactosidase (Lactulose), Extracellular (GALASE_LACTLe)
   H2O + Lactulose -> D-Fructose + D-Galactose  (extracellular space)
   Genes: 1207545.3.1784_8.peg

6. Nitrazepam Microbiota nitroreduction (NZP_NR)
   3 H+ + 3 NADPH + Nitrazepam, Benzalin, Neozepam <-> 7-Amino Nitrozepam + 2 H2O + 3 NADP+  (cytosol)
   Genes: 1207545.3.1093.peg or 1207545.3.396.peg